One subsystem of GCA_025148125.1 (dienerlab/2026_strain_course), a genome-scale metabolic model of an organism or community that the file does not name: 3 reactions and 1 gene.

reaction | equation | compartment | EC | gene rule | PMID
Allantoin amidohydrolase | H2O + Allantoin => Allantoate | cytosol | 3.5.2.5 | CP102267_1_1369 | -
Allantoin amidohydrolase | H2O + (R)-Allantoin => Allantoate | cytosol | 3.5.2.5 | CP102267_1_1369 | -
(S)(+)-Allantoin amidohydrolase | H2O + (S)-(+)-allantoin => Allantoate | cytosol | 3.5.2.5 | CP102267_1_1369 | -

Subsystem: allantoin degradation to ureidoglycolate I (urea producing)